Nitrogen cycle - Mannheimia succiniciproducens
KEGG pathway msu01310
Organism: Mannheimia succiniciproducens (Prokaryotes > Bacteria > other Gammaproteobacteria > Basfia)
Genes are placed on KEGG's reference pathway by orthology. The organism may not use every step.
Class: Pathway map

[Denitrification, nitrate => nitrogen (module M00529, partly present)]
Step 1: Nitrate => Nitrite. Nitrite + Acceptor + H2O <=> Nitrate + Reduced acceptor (R00798, EC 1.7.99.-). Catalysed by nitrate reductase (cytochrome): bisC (MS2281); nitrate reductase (cytochrome), electron transfer subunit: napB (MS2278).
- Alternative to step 1: Nitrate => Nitrite. 2 Ferrocytochrome + Nitrate <=> 2 Ferricytochrome + Nitrite + H2O (R03071, EC 1.9.6.1). Catalysed by nitrate reductase (cytochrome): bisC.
Step 2: Nitrite => Nitric oxide. Nitric oxide + H2O + Ferricytochrome c <=> Nitrite + Ferrocytochrome c + H+ (R00783, EC 1.7.2.1). Catalysed by nitrite reductase (NO-forming): sufI (MS0876). Alternatively: Nitric oxide + H2O + Oxidized azurin <=> Nitrite + Reduced azurin + H+ (R00785, EC 1.7.2.1). Catalysed by nitrite reductase (NO-forming): sufI.
Step 3: Nitric oxide => Nitrous oxide. 2 Nitric oxide + 2 Ferrocytochrome c + 2 H+ <=> Nitrous oxide + 2 Ferricytochrome c + H2O (R00294, EC 1.7.2.5). Catalysed by nitric oxide reductase subunit B: norB (MS0293), norB (MS0294).
Step 4: Nitrous oxide => Nitrogen. Reaction R02804. No gene is listed for this step.

[Further reactions]
- Nitrite => Ammonia. Ammonia + 2 H2O + 6 Ferricytochrome c <=> Nitrite + 6 Ferrocytochrome c + 6 H+ (R05712, EC 1.7.2.2). Catalysed by nitrite reductase (cytochrome c-552): nrfA (MS1819).
